lane121s003972_shovill (franciscozorrilla/soil_auxo): Propanoate metabolism
Organism: an organism or community that the file does not name
3 reactions and 3 genes.
The model file names no subsystems; reactions are grouped by the subsystem or pathway that their identifiers have in BiGG, VMH, KEGG or MetaCyc, so a group may be only a fragment of its pathway.

reaction | equation | compartment | EC | gene rule | PMID
Acetyl-CoA synthase (propionate) | ATP + Coenzyme A + Propionate (n-C3:0) => AMP + Propanoyl-CoA + Diphosphate | cytosol | 6.2.1.17 | contig00002_979 | -
Propionyl-CoA carboxylase | ATP + Bicarbonate + Propanoyl-CoA => ADP + H+ + (S)-Methylmalonyl-CoA + Phosphate | cytosol | 6.4.1.3 | contig00002_385 or contig00007_13 | -
(S)-Methylmalonate semialdehyde:NAD+ oxidoreductase (CoA-propanoylating) | Coenzyme A + (S)-Methylmalonate semialdehyde + Nicotinamide adenine dinucleotide => CO2 + Nicotinamide adenine dinucleotide - reduced + Propanoyl-CoA | cytosol | 1.2.1.27 | - | -